EMBL GEMs Solobacterium moorei DSM 22971: Cysteine Metabolism
Organism: Solobacterium moorei DSM 22971
7 reactions and 4 genes.
The model file names no subsystems; reactions are grouped by the subsystem or pathway that their identifiers have in BiGG, VMH, KEGG or MetaCyc, so a group may be only a fragment of its pathway.

- Cys-Gly + H2O -> L-Cysteine + Glycine in the cytosol. Alanyl aminopeptidase (cys-gly) (EC 3.4.13.18), no gene assigned.
- L-Cysteine + H2O -> Hydrogen sulfide + Ammonium + Pyruvate in the cytosol. Cysteine Desulfhydrase (EC 4.4.1.8), encoded by RGT18_RS09105.
- O-Acetyl-L-serine + Hydrogen sulfide -> Acetate + L-Cysteine + H+ in the cytosol. Cysteine synthase (EC 2.5.1.65), encoded by cysK.
- H2O + Adenosine 3',5'-bisphosphate -> AMP + Phosphate in the cytosol. 3',5'-bisphosphate nucleotidase (EC 3.1.3.7), no gene assigned.
- ATP + GTP + H2O + Sulfate -> Adenosine 5'-phosphosulfate + GDP + Phosphate + Diphosphate in the cytosol. Sulfate adenyltransferase (EC 2.7.7.4), encoded by tuf.
- Adenosine 5'-phosphosulfate + ATP -> ADP + H+ + 3'-Phosphoadenylyl sulfate in the cytosol. Adenylyl-sulfate kinase (EC 2.7.1.25), no gene assigned.
- Acetyl-CoA + L-Serine <-> O-Acetyl-L-serine + Coenzyme A in the cytosol. Serine O-acetyltransferase (EC 2.3.1.30), encoded by RGT18_RS02575.